AGORA2 Streptococcus mutans TCI 222: Histidine metabolism
Organism: Streptococcus mutans TCI 222
14 reactions and 24 genes.

reaction | equation | compartment | EC | gene rule | PMID
ATP phosphoribosyltransferase | ATP + 5-Phospho-alpha-D-ribose 1-diphosphate → Diphosphate + 1-(5-Phosphoribosyl)-ATP | cytosol | 2.4.2.17 | (hisG [WP_002267268.1] or KA9_RS0105630) or ((KA9_RS0105635 or WP_002267269.1) and unknown gene) | -
phosphoribosyl-ATP pyrophosphatase | H2O + 1-(5-Phosphoribosyl)-ATP → H+ + Diphosphate + 1-(5-Phosphoribosyl)-AMP | cytosol | 3.6.1.31 | (KA9_RS0105580 and (KA9_RS0105590 or WP_002263181.1)) or hisE [WP_002263183.1] | -
phosphoribosyl-AMP cyclohydrolase | H2O + 1-(5-Phosphoribosyl)-AMP → 1-(5-Phosphoribosyl)-5-[(5-phosphoribosylamino)methylideneamino]imidazole-4-carboxamide | cytosol | 3.5.4.19 | (WP_002263181.1 or KA9_RS0105590) and KA9_RS0105580 | -
1-(5-phosphoribosyl)-5-[(5-phosphoribosylamino)methylideneamino)imidazole-4-carboxamide isomerase | 1-(5-Phosphoribosyl)-5-[(5-phosphoribosylamino)methylideneamino]imidazole-4-carboxamide ⇌ 5-[(5-phospho-1-deoxyribulos-1-ylamino)methylideneamino]-1-(5-phosphoribosyl)imidazole-4-carboxamide | cytosol | 5.3.1.16 | KA9_RS0105600 or hisA [WP_002271070.1] | -
Imidazole-glycerol-3-phosphate synthase | L-glutamine + 5-[(5-phospho-1-deoxyribulos-1-ylamino)methylideneamino]-1-(5-phosphoribosyl)imidazole-4-carboxamide → 5-Amino-1-(5-Phospho-D-ribosyl)imidazole-4-carboxamide + D-erythro-1-(Imidazol-4-yl)glycerol 3-phosphate + L-glutamate + H+ | cytosol | 2.4.2.- | (KA9_RS0105595 or WP_002271069.1) and KA9_RS0105605 | -
imidazoleglycerol-phosphate dehydratase | D-erythro-1-(Imidazol-4-yl)glycerol 3-phosphate → H2O + 3-(Imidazol-4-yl)-2-oxopropyl phosphate | cytosol | 4.2.1.19 | hisB [WP_002263176.1] or KA9_RS0105615 | -
Histidinol-phosphate aminotransferase (EC 2.6.1.9) | 2-Oxoglutarate + L-Histidinol phosphate ⇌ L-glutamate + 3-(Imidazol-4-yl)-2-oxopropyl phosphate | cytosol | 2.6.1.9 | KA9_RS0105640 and unknown gene | -
formimidoylglutamase | N-Formimidoyl-L-glutamate + H2O + H+ → Formamide + L-glutamate | cytosol | 3.5.3.8 | WP_025984638.1 or KA9_RS0100205 | -
histidinol dehydrogenase | H2O + L-Histidinol + 2 NAD+ → 3 H+ + L-histidine + 2 NADH | cytosol | 1.1.1.23 | KA9_RS0105625 or WP_002274520.1 | -
Histidine Decarboxylase | H+ + L-histidine → CO2 + Histamine | cytosol | 4.1.1.22, 4.1.1.28 | ppc [WP_002266077.1] or KA9_RS0103155 | -
L-histidinol:NAD+ oxidoreductase | L-Histidinol + NAD+ ⇌ H+ + L-Histidinal + NADH | cytosol | - | (WP_002274520.1 or KA9_RS0105625) or (KA9_RS0105625 or WP_002274520.1) | -
L-histidinal:NAD+ oxidoreductase | H2O + L-Histidinal + NAD+ → 2 H+ + L-histidine + NADH | cytosol | - | (KA9_RS0105625 or WP_002274520.1) or (KA9_RS0105625 or WP_002274520.1) | -
iad[c] amidohydrolase | H2O + Indole-3-acetamide → indole-3-acetate + Ammonium | cytosol | 3.5.1.4 | KA9_RS0108400 | -
N-Formyl-L-aspartate amidohydrolase | H2O + N-Formyl-L-aspartate ⇌ L-aspartate + Formate | cytosol | - | KA9_RS0107960 | -